Terpenoid backbone biosynthesis in Limosilactobacillus reuteri
Subsystem of Lactobacillus reuteri strain I49 (Tjmoutinho/Lactobacillus), a genome-scale metabolic model of Limosilactobacillus reuteri. It holds 9 reactions and 8 genes.
The model file names no subsystems; reactions are grouped by the subsystem or pathway that their identifiers have in BiGG, VMH, KEGG or MetaCyc, so a group may be only a fragment of its pathway.

- ATP + Mevalonic acid <=> ADP + H+ + 5-phosphomevalonate in the cytosol. ATP:(R)-mevalonate 5-phosphotransferase (EC 2.7.1.36), encoded by 1598_._258_._peg_._558 or 1598_._258_._peg_._551.
- ATP + H+ + 5-phosphomevalonate <=> ADP + 5-diphosphomevalonate in the cytosol. ATP:(R)-5-phosphomevalonate phosphotransferase (EC 2.7.4.2), encoded by 1598_._258_._peg_._556.
- ATP + 5-diphosphomevalonate => ADP + Phosphate + CO2 + Isopentenyldiphosphate in the cytosol. ATP:(R)-5-diphosphomevalonate carboxy-lyase (adding ATP; isopentenyl-diphosphate-forming) (EC 4.1.1.33), encoded by 1598_._258_._peg_._557.
- Isopentenyldiphosphate <=> DMAPP in the cytosol. Isopentenyl-diphosphate delta3-delta2-isomerase (EC 5.3.3.2), encoded by 1598_._258_._peg_._555.
- Isopentenyldiphosphate + DMAPP => PPi + H+ + Geranyldiphosphate in the cytosol. Dimethylallyl-diphosphate:isopentenyl-diphosphate (EC 2.5.1.1), encoded by 1598_._258_._peg_._831.
- Isopentenyldiphosphate + Geranyldiphosphate => PPi + H+ + Farnesyldiphosphate in the cytosol. Geranyl-diphosphate:isopentenyl-diphosphate geranyltrans-transferase (EC 2.5.1.10), encoded by 1598_._258_._peg_._831 or 1598_._258_._peg_._831.
- 8 Isopentenyldiphosphate + Farnesyldiphosphate <=> 8 PPi + 8 H+ + Bactoprenyl diphosphate in the cytosol. Undecaprenyl diphosphate synthase (EC 2.5.1.31), encoded by 1598_._258_._peg_._404.
- 3 Isopentenyldiphosphate + Farnesyldiphosphate => 3 PPi + 3 H+ + all-trans-Hexaprenyl diphosphate in the cytosol. (2E,6E)-farnesyl-diphosphate:isopentenyl-diphosphate farnesyltranstransferase (adding 3 isopentenyl units) (EC 2.5.1.83), no gene assigned.
- 2 NAD + CoA + Mevalonic acid <=> 2 NADH + 2 H+ + HMG-CoA in the cytosol. (R)-Mevalonate:NAD+ oxidoreductase (CoA-acetylating) (EC 1.1.1.88), encoded by 1598_._258_._peg_._1825.